One subsystem of AGORA2 Shigella sonnei 3233 85, a genome-scale metabolic model of Shigella sonnei 3233 85, version 2.01: 1064 reactions (part 3 of 5).

417. Glucuronate transport in via proton symport Dihydroxyvoriconazole Glucuronide, periplasmatic
   Dihydroxyvoriconazole Glucuronide [periplasm] + H+ [periplasm] -> Dihydroxyvoriconazole Glucuronide [cytosol] + H+ [cytosol]

418. beta-glucuronidase reaction product export Dihydroxyvoriconazole, periplasmatic
   Dihydroxyvoriconazole [cytosol] -> Dihydroxyvoriconazole [periplasm]

419. Dihydroxyvoriconazole diffusion extracellular to periplasm
   Dihydroxyvoriconazole [extracellular space] <-> Dihydroxyvoriconazole [periplasm]

420. 2-deoxy-D-ribose diffusion extracellular to periplasm
   2-deoxy-D-ribose [extracellular space] <-> 2-deoxy-D-ribose [periplasm]

421. Deoxyribose transport via ABC system, periplasmatic
   ATP [cytosol] + 2-deoxy-D-ribose [periplasm] + H2O [cytosol] -> ADP [cytosol] + 2-deoxy-D-ribose [cytosol] + H+ [cytosol] + phosphate [cytosol]

422. Deoxyuridine diffusion extracellular to periplasm
   Deoxyuridine [extracellular space] <-> Deoxyuridine [periplasm]

423. deoxyuridine transport in via proton symport, periplasmatic
   Deoxyuridine [periplasm] + H+ [periplasm] -> Deoxyuridine [cytosol] + H+ [cytosol]

424. Dextrorphan O-Glucuronide diffusion extracellular to periplasm
   Dextrorphan O-Glucuronide [extracellular space] <-> Dextrorphan O-Glucuronide [periplasm]

425. Glucuronate transport in via proton symport Dextrorphan O-Glucuronide, periplasmatic
   Dextrorphan O-Glucuronide [periplasm] + H+ [periplasm] -> Dextrorphan O-Glucuronide [cytosol] + H+ [cytosol]

426. beta-glucuronidase reaction product export Dextrorphan, periplasmatic
   Dextrorphan [cytosol] -> Dextrorphan [periplasm]

427. Dextrorphan diffusion extracellular to periplasm
   Dextrorphan [extracellular space] <-> Dextrorphan [periplasm]

428. Efavirenz Glucuronide diffusion extracellular to periplasm
   Efavirenz Glucuronide [extracellular space] <-> Efavirenz Glucuronide [periplasm]

429. Glucuronate transport in via proton symport Efavirenz Glucuronide, periplasmatic
   Efavirenz Glucuronide [periplasm] + H+ [periplasm] -> Efavirenz Glucuronide [cytosol] + H+ [cytosol]

430. beta-glucuronidase reaction product export Efavirenz, periplasmatic
   Efavirenz [cytosol] -> Efavirenz [periplasm]

431. Efavirenz diffusion extracellular to periplasm
   Efavirenz [extracellular space] <-> Efavirenz [periplasm]

432. Eltrombopag Glucuronide (M2) diffusion extracellular to periplasm
   Eltrombopag Glucuronide (M2) [extracellular space] <-> Eltrombopag Glucuronide (M2) [periplasm]

433. Glucuronate transport in via proton symport Eltrombopag Glucuronide (M2), periplasmatic
   Eltrombopag Glucuronide (M2) [periplasm] + H+ [periplasm] -> Eltrombopag Glucuronide (M2) [cytosol] + H+ [cytosol]

434. Eltrombopag M3 (Glucuronide Conjugate) diffusion extracellular to periplasm
   Eltrombopag M3 (Glucuronide Conjugate) [extracellular space] <-> Eltrombopag M3 (Glucuronide Conjugate) [periplasm]

435. Glucuronate transport in via proton symport Eltrombopag M3 (Glucuronide Conjugate), periplasmatic
   Eltrombopag M3 (Glucuronide Conjugate) [periplasm] + H+ [periplasm] -> Eltrombopag M3 (Glucuronide Conjugate) [cytosol] + H+ [cytosol]

436. Eltrombopag M4 (Glucuronide Conjugate) diffusion extracellular to periplasm
   Eltrombopag M4 (Glucuronide Conjugate) [extracellular space] <-> Eltrombopag M4 (Glucuronide Conjugate) [periplasm]

437. Glucuronate transport in via proton symport Eltrombopag M4 (Glucuronide Conjugate), periplasmatic
   Eltrombopag M4 (Glucuronide Conjugate) [periplasm] + H+ [periplasm] -> Eltrombopag M4 (Glucuronide Conjugate) [cytosol] + H+ [cytosol]

438. beta-glucuronidase reaction product export Eltrombopag, periplasmatic
   Eltrombopag [cytosol] -> Eltrombopag [periplasm]

439. Eltrombopag diffusion extracellular to periplasm
   Eltrombopag [extracellular space] <-> Eltrombopag [periplasm]

440. 17beta-estradiol 3-glucosiduronic acid diffusion extracellular to periplasm
   17beta-estradiol 3-glucosiduronic acid [extracellular space] <-> 17beta-estradiol 3-glucosiduronic acid [periplasm]

441. Glucuronate transport in via proton symport estradiol-17-glucuronide, periplasmatic
   17beta-estradiol 3-glucosiduronic acid [periplasm] + H+ [periplasm] -> 17beta-estradiol 3-glucosiduronic acid [cytosol] + H+ [cytosol]

442. beta-glucuronidase reaction product export estradiol, periplasmatic
   Estradiol c [cytosol] -> Estradiol c [periplasm]

443. estradiol diffusion extracellular to periplasm
   Estradiol c [extracellular space] <-> Estradiol c [periplasm]

444. 16-Glucuronide-estriol diffusion extracellular to periplasm
   16-Glucuronide-estriol [extracellular space] <-> 16-Glucuronide-estriol [periplasm]

445. Glucuronate transport in via proton symport estriol-16-glucuronide, periplasmatic
   16-Glucuronide-estriol [periplasm] + H+ [periplasm] -> 16-Glucuronide-estriol [cytosol] + H+ [cytosol]

446. beta-glucuronidase reaction product export estriol, periplasmatic
   Estriol c [cytosol] -> Estriol c [periplasm]

447. estriol diffusion extracellular to periplasm
   Estriol c [extracellular space] <-> Estriol c [periplasm]

448. estrone 3-glucosiduronic acid diffusion extracellular to periplasm
   estrone 3-glucosiduronic acid [extracellular space] <-> estrone 3-glucosiduronic acid [periplasm]

449. Glucuronate transport in via proton symport Estrone-3-glucuronide, periplasmatic
   estrone 3-glucosiduronic acid [periplasm] + H+ [periplasm] -> estrone 3-glucosiduronic acid [cytosol] + H+ [cytosol]

450. estrone diffusion extracellular to periplasm
   Estrone cytosol [extracellular space] <-> Estrone cytosol [periplasm]

451. beta-glucuronidase reaction product export estrone, periplasmatic
   Estrone cytosol [cytosol] -> Estrone cytosol [periplasm]

452. etha[c] diffusion extracellular to periplasm
   Ethanolamine [extracellular space] <-> Ethanolamine [periplasm]

453. Ethanolamine transport in via proton symport, periplasmatic
   Ethanolamine [periplasm] + H+ [periplasm] -> Ethanolamine [cytosol] + H+ [cytosol]

454. ethanesulfonate diffusion extracellular to periplasm
   ethanesulfonate [extracellular space] <-> ethanesulfonate [periplasm]

455. ethanesulfonate transport via ABC system, periplasmatic
   ATP [cytosol] + ethanesulfonate [periplasm] + H2O [cytosol] -> ADP [cytosol] + ethanesulfonate [cytosol] + H+ [cytosol] + phosphate [cytosol]

456. ethanol diffusion extracellular to periplasm
   Ethanol [extracellular space] <-> Ethanol [periplasm]

457. ethanol reversible transport via proton symport, periplasmatic
   Ethanol [periplasm] + H+ [periplasm] <-> Ethanol [cytosol] + H+ [cytosol]

458. Ezetimibe Glucuronide diffusion extracellular to periplasm
   Ezetimibe Glucuronide [extracellular space] <-> Ezetimibe Glucuronide [periplasm]

459. Glucuronate transport in via proton symport Ezetimibe Glucuronide, periplasmatic
   Ezetimibe Glucuronide [periplasm] + H+ [periplasm] -> Ezetimibe Glucuronide [cytosol] + H+ [cytosol]

460. beta-glucuronidase reaction product export Ezetimibe, periplasmatic
   Ezetimibe [cytosol] -> Ezetimibe [periplasm]

461. Ezetimibe diffusion extracellular to periplasm
   Ezetimibe [extracellular space] <-> Ezetimibe [periplasm]

462. 5-Fluorocytosine diffusion extracellular to periplasm
   5-Fluorocytosine [extracellular space] <-> 5-Fluorocytosine [periplasm]

463. Fe2+ diffusion extracellular to periplasm
   Fe2+ [extracellular space] <-> Fe2+ [periplasm]

464. iron (II) transport via ABC system, periplasmatic
   ATP [cytosol] + Fe2+ [periplasm] + H2O [cytosol] -> ADP [cytosol] + Fe2+ [cytosol] + H+ [cytosol] + phosphate [cytosol]

465. Fe3+ diffusion extracellular to periplasm
   Fe3+ [extracellular space] <-> Fe3+ [periplasm]

466. iron (III) transport via ABC system, periplasmatic, EC 3.6.3.30
   ATP [cytosol] + Fe3+ [periplasm] + H2O [cytosol] -> ADP [cytosol] + Fe3+ [cytosol] + H+ [cytosol] + phosphate [cytosol]

467. iron III transport, periplasmatic
   Fe3+ [periplasm] -> Fe3+ [cytosol]

468. Ferrichrome diffusion extracellular to periplasm
   Ferrichrome [extracellular space] <-> Ferrichrome [periplasm]

469. Ferrichrome transport via ABC module, periplasmatic, EC 3.6.3.34
   ATP [cytosol] + Ferrichrome [periplasm] + H2O [cytosol] -> ADP [cytosol] + Ferrichrome [cytosol] + H+ [cytosol] + phosphate [cytosol]

470. Formate diffusion extracellular to periplasm
   Formate [extracellular space] <-> Formate [periplasm]

471. formate transport in via proton symport, periplasmatic
   Formate [periplasm] + H+ [periplasm] <-> Formate [cytosol] + H+ [cytosol]

472. D-Fructose diffusion extracellular to periplasm
   D-Fructose [extracellular space] <-> D-Fructose [periplasm]

473. D-fructose transport via PEP:Pyr PTS, periplasmatic
   D-Fructose [periplasm] + Phosphoenolpyruvate [cytosol] -> D-Fructose 1-phosphate [cytosol] + Pyruvate [cytosol]

474. L-Fucose 1-phosphate diffusion extracellular to periplasm
   L-Fucose 1-phosphate [extracellular space] <-> L-Fucose 1-phosphate [periplasm]

475. Fucose 1-phosphate transport via phosphate antiport, periplasmatic
   L-Fucose 1-phosphate [periplasm] + 2 phosphate [cytosol] <-> L-Fucose 1-phosphate [cytosol] + 2 phosphate [periplasm]

476. Fumarate diffusion extracellular to periplasm
   Fumarate [extracellular space] <-> Fumarate [periplasm]

477. Fumarate transport via proton symport (2 H), periplasmatic
   Fumarate [periplasm] + 2 H+ [periplasm] -> Fumarate [cytosol] + 2 H+ [cytosol]

478. Fumarate transport via diffusion, periplasmatic
   Fumarate [cytosol] <-> Fumarate [periplasm]

479. fluvstatin-glucuronide diffusion extracellular to periplasm
   fluvstatin-glucuronide [extracellular space] <-> fluvstatin-glucuronide [periplasm]

480. Glucuronate transport in via proton symport fluvstatin-glucuronide, periplasmatic
   fluvstatin-glucuronide [periplasm] + H+ [periplasm] -> fluvstatin-glucuronide [cytosol] + H+ [cytosol]

481. des-isopropyl-dihydro-fluvastatin-tetranor-glucuronide diffusion extracellular to periplasm
   des-isopropyl-dihydro-fluvastatin-tetranor-glucuronide [extracellular space] <-> des-isopropyl-dihydro-fluvastatin-tetranor-glucuronide [periplasm]

482. Glucuronate transport in via proton symport des-isopropyl-dihydro-fluvastatin-tetranor-glucuronide, periplasmatic
   des-isopropyl-dihydro-fluvastatin-tetranor-glucuronide [periplasm] + H+ [periplasm] -> des-isopropyl-dihydro-fluvastatin-tetranor-glucuronide [cytosol] + H+ [cytosol]

483. beta-glucuronidase reaction product export des-isopropyl-dihydro-fluvastatin-tetranor, periplasmatic
   des-isopropyl-dihydro-fluvastatin-tetranor [cytosol] -> des-isopropyl-dihydro-fluvastatin-tetranor [periplasm]

484. des-isopropyl-dihydro-fluvastatin-tetranor diffusion extracellular to periplasm
   des-isopropyl-dihydro-fluvastatin-tetranor [extracellular space] <-> des-isopropyl-dihydro-fluvastatin-tetranor [periplasm]

485. beta-glucuronidase reaction product export fluvastatin, periplasmatic
   fluvastatin [cytosol] -> fluvastatin [periplasm]

486. fluvastatin diffusion extracellular to periplasm
   fluvastatin [extracellular space] <-> fluvastatin [periplasm]

487. D-Glucose 6-phosphate diffusion extracellular to periplasm
   D-Glucose 6-phosphate [extracellular space] <-> D-Glucose 6-phosphate [periplasm]

488. Glucose-6-phosphate transport via phosphate antiport, periplasmatic
   D-Glucose 6-phosphate [periplasm] + 2 phosphate [cytosol] -> D-Glucose 6-phosphate [cytosol] + 2 phosphate [periplasm]

489. D-Galactonate diffusion extracellular to periplasm
   D-Galactonate [extracellular space] <-> D-Galactonate [periplasm]

490. D-galactonate transport via proton symport, reversible, periplasmatic
   D-Galactonate [periplasm] + H+ [periplasm] <-> D-Galactonate [cytosol] + H+ [cytosol]

491. D-Galactarate diffusion extracellular to periplasm
   D-Galactarate [extracellular space] <-> D-Galactarate [periplasm]

492. galactarate transport in via proton symport, periplasmatic
   D-Galactarate [periplasm] + H+ [periplasm] <-> D-Galactarate [cytosol] + H+ [cytosol]

493. galactitol diffusion extracellular to periplasm
   galactitol [extracellular space] <-> galactitol [periplasm]

494. Galactitol transport via PEP:Pyr PTS, periplasmatic
   galactitol [periplasm] + Phosphoenolpyruvate [cytosol] -> Galactitol 1-phosphate [cytosol] + Pyruvate [cytosol]

495. galacturonate transport in via proton symport, periplasmatic
   D-Galacturonate [cytosol] + H+ [cytosol] <-> D-Galacturonate [periplasm] + H+ [periplasm]

496. D-Galacturonate diffusion extracellular to periplasm
   D-Galacturonate [extracellular space] <-> D-Galacturonate [periplasm]

497. D-Galactose diffusion extracellular to periplasm
   D-Galactose [extracellular space] <-> D-Galactose [periplasm]

498. D-galactose transport via ABC system, periplasmatic, EC 3.6.3.17
   ATP [cytosol] + D-Galactose [periplasm] + H2O [cytosol] -> ADP [cytosol] + D-Galactose [cytosol] + H+ [cytosol] + phosphate [cytosol]

499. Galactose Transport (Uniport), periplasmatic
   D-Galactose [periplasm] <-> D-Galactose [cytosol]

500. D-Galactose Transport via Proton Symport, periplasmatic
   D-Galactose [periplasm] + 2 H+ [periplasm] -> D-Galactose [cytosol] + 2 H+ [cytosol]

501. D-Glucosamine diffusion extracellular to periplasm
   D-Glucosamine [extracellular space] <-> D-Glucosamine [periplasm]

502. D-glucosamine transport via PEP:Pyr PTS, periplasmatic
   D-Glucosamine [periplasm] + Phosphoenolpyruvate [cytosol] -> D-Glucosamine 6-phosphate [cytosol] + Pyruvate [cytosol]

503. glycolaldehyde diffusion extracellular to periplasm
   glycolaldehyde [extracellular space] <-> glycolaldehyde [periplasm]

504. Glycoaldehydye reversible transport, periplasmatic
   glycolaldehyde [periplasm] <-> glycolaldehyde [cytosol]

505. glucuronide-conjugate of 3-methoxy-acetaminophen diffusion extracellular to periplasm
   glucuronide-conjugate of 3-methoxy-acetaminophen [extracellular space] <-> glucuronide-conjugate of 3-methoxy-acetaminophen [periplasm]

506. Glucuronate transport in via proton symport glucuronide-conjugate of 3-methoxy-acetaminophen, periplasmatic
   glucuronide-conjugate of 3-methoxy-acetaminophen [periplasm] + H+ [periplasm] -> glucuronide-conjugate of 3-methoxy-acetaminophen [cytosol] + H+ [cytosol]

507. D-gluconate diffusion extracellular to periplasm
   D-gluconate [extracellular space] <-> D-gluconate [periplasm]

508. D-gluconate transport via proton symport, reversible, periplasmatic
   D-gluconate [periplasm] + H+ [periplasm] <-> D-gluconate [cytosol] + H+ [cytosol]

509. D-glucarate(2-) diffusion extracellular to periplasm
   D-glucarate(2-) [extracellular space] <-> D-glucarate(2-) [periplasm]

510. glucarate transport in via proton symport, periplasmatic
   D-glucarate(2-) [periplasm] + H+ [periplasm] <-> D-glucarate(2-) [cytosol] + H+ [cytosol]

511. D-glucuronate diffusion extracellular to periplasm
   D-glucuronate [extracellular space] <-> D-glucuronate [periplasm]

512. glucuronate transport in via proton symport, periplasmatic
   D-glucuronate [periplasm] + H+ [periplasm] <-> D-glucuronate [cytosol] + H+ [cytosol]

513. D-glucose diffusion extracellular to periplasm
   D-glucose [extracellular space] <-> D-glucose [periplasm]

514. D-glucose transport via PEP:Pyr PTS, periplasmatic
   D-glucose [periplasm] + Phosphoenolpyruvate [cytosol] -> D-Glucose 6-phosphate [cytosol] + Pyruvate [cytosol]

515. L-glutamine diffusion extracellular to periplasm
   L-glutamine [extracellular space] <-> L-glutamine [periplasm]

516. L-glutamine transport via ABC system, periplasmatic, EC 3.6.3.21
   ATP [cytosol] + L-glutamine [periplasm] + H2O [cytosol] -> ADP [cytosol] + L-glutamine [cytosol] + H+ [cytosol] + phosphate [cytosol]

517. Galantamine Glucuronide diffusion extracellular to periplasm
   Galantamine Glucuronide [extracellular space] <-> Galantamine Glucuronide [periplasm]

518. Glucuronate transport in via proton symport Galantamine Glucuronide, periplasmatic
   Galantamine Glucuronide [periplasm] + H+ [periplasm] -> Galantamine Glucuronide [cytosol] + H+ [cytosol]

519. beta-glucuronidase reaction product export Galantamine, periplasmatic
   Galantamine [cytosol] -> Galantamine [periplasm]

520. Galantamine diffusion extracellular to periplasm
   Galantamine [extracellular space] <-> Galantamine [periplasm]

521. L-glutamate diffusion extracellular to periplasm
   L-glutamate [extracellular space] <-> L-glutamate [periplasm]

522. L-glutamate transport via ABC system, periplasmatic, EC 3.6.3.21
   ATP [cytosol] + L-glutamate [periplasm] + H2O [cytosol] -> ADP [cytosol] + L-glutamate [cytosol] + H+ [cytosol] + phosphate [cytosol]

523. L-glutamate transport in via proton symport, periplasmatic
   L-glutamate [periplasm] + H+ [periplasm] -> L-glutamate [cytosol] + H+ [cytosol]

524. Major Facilitator (Mfs) Tcdb:2.A.18.6.3, periplasmatic
   L-glutamate [periplasm] + Sodium [periplasm] -> L-glutamate [cytosol] + Sodium [cytosol]

525. Glycyl-L-asparagine diffusion extracellular to periplasm
   Glycyl-L-asparagine [extracellular space] <-> Glycyl-L-asparagine [periplasm]

526. Glycyl-L-asparagine transport via ABC system, periplasmatic
   ATP [cytosol] + Glycyl-L-asparagine [periplasm] + H2O [cytosol] -> ADP [cytosol] + Glycyl-L-asparagine [cytosol] + H+ [cytosol] + phosphate [cytosol]

527. Glycyl-L-aspartate diffusion extracellular to periplasm
   Glycyl-L-aspartate [extracellular space] <-> Glycyl-L-aspartate [periplasm]

528. Glycyl-L-aspartate transport via ABC system, periplasmatic
   ATP [cytosol] + Glycyl-L-aspartate [periplasm] + H2O [cytosol] -> ADP [cytosol] + Glycyl-L-aspartate [cytosol] + H+ [cytosol] + phosphate [cytosol]

529. glycine betaine diffusion extracellular to periplasm
   glycine betaine [extracellular space] <-> glycine betaine [periplasm]

530. Glycine betaine transport via ABC system, periplasmatic
   ATP [cytosol] + glycine betaine [periplasm] + H2O [cytosol] -> ADP [cytosol] + glycine betaine [cytosol] + H+ [cytosol] + phosphate [cytosol]

531. Glycine betaine transport via proton symport, reversible, periplasmatic
   glycine betaine [periplasm] + H+ [periplasm] <-> glycine betaine [cytosol] + H+ [cytosol]

532. Glycerol 3-phosphate diffusion extracellular to periplasm
   Glycerol 3-phosphate [extracellular space] <-> Glycerol 3-phosphate [periplasm]

533. sn-Glycerol 3-phosphate transport via ABC system, periplasmatic, EC 3.6.3.20
   ATP [cytosol] + Glycerol 3-phosphate [periplasm] + H2O [cytosol] -> ADP [cytosol] + Glycerol 3-phosphate [cytosol] + H+ [cytosol] + phosphate [cytosol]

534. glycerol-3-phosphate transport in via proton symport irreversible, periplasmatic
   Glycerol 3-phosphate [periplasm] + H+ [periplasm] -> Glycerol 3-phosphate [cytosol] + H+ [cytosol]

535. Gly-Cys diffusion extracellular to periplasm
   Gly-Cys [extracellular space] <-> Gly-Cys [periplasm]

536. Gly-Cys ABC transporter, periplasmatic
   ATP [cytosol] + Gly-Cys [periplasm] + H2O [cytosol] -> ADP [cytosol] + Gly-Cys [cytosol] + H+ [cytosol] + phosphate [cytosol]

537. Glycerol diffusion extracellular to periplasm
   Glycerol [extracellular space] <-> Glycerol [periplasm]

538. Glycerol Transport via Channel, periplasmatic
   Glycerol [cytosol] <-> Glycerol [periplasm]

539. Glycyl-L-glutamine diffusion extracellular to periplasm
   Glycyl-L-glutamine [extracellular space] <-> Glycyl-L-glutamine [periplasm]

540. Glycyl-L-glutamine transport via ABC system, periplasmatic
   ATP [cytosol] + Glycyl-L-glutamine [periplasm] + H2O [cytosol] -> ADP [cytosol] + Glycyl-L-glutamine [cytosol] + H+ [cytosol] + phosphate [cytosol]

541. Glycyl-L-glutamate diffusion extracellular to periplasm
   Glycyl-L-glutamate [extracellular space] <-> Glycyl-L-glutamate [periplasm]

542. Glycyl-L-glutamate transport via ABC system, periplasmatic
   ATP [cytosol] + Glycyl-L-glutamate [periplasm] + H2O [cytosol] -> ADP [cytosol] + Glycyl-L-glutamate [cytosol] + H+ [cytosol] + phosphate [cytosol]

543. Glycylleucine diffusion extracellular to periplasm
   Glycylleucine [extracellular space] <-> Glycylleucine [periplasm]

544. Transport of Glycylleucine by the Apical Pept1 Amino Acid Transporters, periplasmatic
   Glycylleucine [periplasm] + H+ [periplasm] -> Glycylleucine [cytosol] + H+ [cytosol]

545. Glycyl-L-methionine diffusion extracellular to periplasm
   Glycyl-L-methionine [extracellular space] <-> Glycyl-L-methionine [periplasm]

546. Glycyl-L-methionine transport via ABC system, periplasmatic
   ATP [cytosol] + Glycyl-L-methionine [periplasm] + H2O [cytosol] -> ADP [cytosol] + Glycyl-L-methionine [cytosol] + H+ [cytosol] + phosphate [cytosol]

547. Glycylphenylalanine diffusion extracellular to periplasm
   Glycylphenylalanine [extracellular space] <-> Glycylphenylalanine [periplasm]

548. Glycyl-L-phenylalanine transport via ABC system, periplasmatic
   ATP [cytosol] + Glycylphenylalanine [periplasm] + H2O [cytosol] -> ADP [cytosol] + Glycylphenylalanine [cytosol] + H+ [cytosol] + phosphate [cytosol]

549. Glycylproline diffusion extracellular to periplasm
   Glycylproline [extracellular space] <-> Glycylproline [periplasm]

550. Glycyl-L-proline transport via ABC system, periplasmatic
   ATP [cytosol] + Glycylproline [periplasm] + H2O [cytosol] -> ADP [cytosol] + Glycylproline [cytosol] + H+ [cytosol] + phosphate [cytosol]

551. Glycyl-L-tyrosine diffusion extracellular to periplasm
   Glycyl-L-tyrosine [extracellular space] <-> Glycyl-L-tyrosine [periplasm]

552. Glycyl-L-tyrosine transport via ABC system, periplasmatic
   ATP [cytosol] + Glycyl-L-tyrosine [periplasm] + H2O [cytosol] -> ADP [cytosol] + Glycyl-L-tyrosine [cytosol] + H+ [cytosol] + phosphate [cytosol]

553. Glycine diffusion extracellular to periplasm
   Glycine [extracellular space] <-> Glycine [periplasm]

554. Glycine Reversible Transport via Proton Symport, periplasmatic
   Glycine [periplasm] + H+ [periplasm] <-> Glycine [cytosol] + H+ [cytosol]

555. Gemfibrozil 1-O-Beta-Glucuronide diffusion extracellular to periplasm
   Gemfibrozil 1-O-Beta-Glucuronide [extracellular space] <-> Gemfibrozil 1-O-Beta-Glucuronide [periplasm]

556. Glucuronate transport in via proton symport Gemfibrozil 1-O-Beta-Glucuronide, periplasmatic
   Gemfibrozil 1-O-Beta-Glucuronide [periplasm] + H+ [periplasm] -> Gemfibrozil 1-O-Beta-Glucuronide [cytosol] + H+ [cytosol]

557. M3 Glucuronide diffusion extracellular to periplasm
   M3 Glucuronide [extracellular space] <-> M3 Glucuronide [periplasm]

558. Glucuronate transport in via proton symport M3 Glucuronide, periplasmatic
   M3 Glucuronide [periplasm] + H+ [periplasm] -> M3 Glucuronide [cytosol] + H+ [cytosol]

559. beta-glucuronidase reaction product export Gemfibrozil M3 (Benzoic Acid Metabolite), periplasmatic
   Gemfibrozil M3 (Benzoic Acid Metabolite) [cytosol] -> Gemfibrozil M3 (Benzoic Acid Metabolite) [periplasm]

560. Gemfibrozil M3 (Benzoic Acid Metabolite) diffusion extracellular to periplasm
   Gemfibrozil M3 (Benzoic Acid Metabolite) [extracellular space] <-> Gemfibrozil M3 (Benzoic Acid Metabolite) [periplasm]

561. M2 Glucuronide diffusion extracellular to periplasm
   M2 Glucuronide [extracellular space] <-> M2 Glucuronide [periplasm]

562. Glucuronate transport in via proton symport M2 Glucuronide, periplasmatic
   M2 Glucuronide [periplasm] + H+ [periplasm] -> M2 Glucuronide [cytosol] + H+ [cytosol]

563. beta-glucuronidase reaction product export Gemfibrozil M2 (Benzyl Alcohol Metabolite), periplasmatic
   Gemfibrozil M2 (Benzyl Alcohol Metabolite) [cytosol] -> Gemfibrozil M2 (Benzyl Alcohol Metabolite) [periplasm]

564. Gemfibrozil M2 (Benzyl Alcohol Metabolite) diffusion extracellular to periplasm
   Gemfibrozil M2 (Benzyl Alcohol Metabolite) [extracellular space] <-> Gemfibrozil M2 (Benzyl Alcohol Metabolite) [periplasm]

565. M1 Glucuronide diffusion extracellular to periplasm
   M1 Glucuronide [extracellular space] <-> M1 Glucuronide [periplasm]

566. Glucuronate transport in via proton symport M1 Glucuronide, periplasmatic
   M1 Glucuronide [periplasm] + H+ [periplasm] -> M1 Glucuronide [cytosol] + H+ [cytosol]

567. beta-glucuronidase reaction product export Gemfibrozil M1 (4-Ring Hydroxylated Metabolite), periplasmatic
   Gemfibrozil M1 (4-Ring Hydroxylated Metabolite) [cytosol] -> Gemfibrozil M1 (4-Ring Hydroxylated Metabolite) [periplasm]

568. Gemfibrozil M1 (4-Ring Hydroxylated Metabolite) diffusion extracellular to periplasm
   Gemfibrozil M1 (4-Ring Hydroxylated Metabolite) [extracellular space] <-> Gemfibrozil M1 (4-Ring Hydroxylated Metabolite) [periplasm]

569. beta-glucuronidase reaction product export Gemfibrozil, periplasmatic
   Gemfibrozil [cytosol] -> Gemfibrozil [periplasm]

570. Gemfibrozil diffusion extracellular to periplasm
   Gemfibrozil [extracellular space] <-> Gemfibrozil [periplasm]

571. Guanosine diffusion extracellular to periplasm
   Guanosine [extracellular space] <-> Guanosine [periplasm]

572. Guanosine Transport in via Proton Symport Reversible, periplasmatic
   Guanosine [periplasm] + H+ [periplasm] <-> Guanosine [cytosol] + H+ [cytosol]

573. glucuronide-thiomethyl-acetaminophen conjugate diffusion extracellular to periplasm
   glucuronide-thiomethyl-acetaminophen conjugate [extracellular space] <-> glucuronide-thiomethyl-acetaminophen conjugate [periplasm]

574. Glucuronate transport in via proton symport glucuronide-thiomethyl-acetaminophen conjugate, periplasmatic
   glucuronide-thiomethyl-acetaminophen conjugate [periplasm] + H+ [periplasm] -> glucuronide-thiomethyl-acetaminophen conjugate [cytosol] + H+ [cytosol]

575. Water diffusion extracellular to periplasm
   H2O [extracellular space] <-> H2O [periplasm]

576. H2O Transport via Diffusion, periplasmatic
   H2O [periplasm] <-> H2O [cytosol]

577. Hexadecanoate (n-C16:0) diffusion extracellular to periplasm
   Hexadecanoate (n-C16:0) [extracellular space] <-> Hexadecanoate (n-C16:0) [periplasm]

578. Hexadecanoate transport via proton symport, periplasmatic
   H+ [periplasm] + Hexadecanoate (n-C16:0) [periplasm] -> H+ [cytosol] + Hexadecanoate (n-C16:0) [cytosol]

579. hexanesulfonate diffusion extracellular to periplasm
   hexanesulfonate [extracellular space] <-> hexanesulfonate [periplasm]

580. hexanesulfonate transport via ABC system, periplasmatic
   ATP [cytosol] + H2O [cytosol] + hexanesulfonate [periplasm] -> ADP [cytosol] + H+ [cytosol] + hexanesulfonate [cytosol] + phosphate [cytosol]

581. Mercury (Hg+2) ABC transporter, periplasmatic
   ATP [cytosol] + H2O [cytosol] + Hg2+ [cytosol] -> ADP [cytosol] + H+ [cytosol] + Hg2+ [periplasm] + phosphate [cytosol]

582. Hg2+ diffusion extracellular to periplasm
   Hg2+ [extracellular space] <-> Hg2+ [periplasm]

583. L-histidine diffusion extracellular to periplasm
   L-histidine [extracellular space] <-> L-histidine [periplasm]

584. Transport of L-Histidine by Y+ Transporter, periplasmatic
   L-histidine [cytosol] <-> L-histidine [periplasm]

585. L-histidine transport via ABC system, periplasmatic, EC 3.6.3.21
   ATP [cytosol] + H2O [cytosol] + L-histidine [periplasm] -> ADP [cytosol] + H+ [cytosol] + L-histidine [cytosol] + phosphate [cytosol]

586. Hesperetin 3,7-Diglucuronide diffusion extracellular to periplasm
   Hesperetin 3,7-Diglucuronide [extracellular space] <-> Hesperetin 3,7-Diglucuronide [periplasm]

587. Glucuronate transport in via proton symport Hesperetin 3 7-Diglucuronide, periplasmatic
   H+ [periplasm] + Hesperetin 3,7-Diglucuronide [periplasm] -> H+ [cytosol] + Hesperetin 3,7-Diglucuronide [cytosol]

588. Hesperetin 3-O-Glucuronide 7-Sulfate diffusion extracellular to periplasm
   Hesperetin 3-O-Glucuronide 7-Sulfate [extracellular space] <-> Hesperetin 3-O-Glucuronide 7-Sulfate [periplasm]

589. Glucuronate transport in via proton symport Hesperetin 3-O-Glucuronide 7-Sulfate, periplasmatic
   H+ [periplasm] + Hesperetin 3-O-Glucuronide 7-Sulfate [periplasm] -> H+ [cytosol] + Hesperetin 3-O-Glucuronide 7-Sulfate [cytosol]

590. Hesperetin 3-O-Glucuronide (Aglycone Of Hesperidin) diffusion extracellular to periplasm
   Hesperetin 3-O-Glucuronide (Aglycone Of Hesperidin) [extracellular space] <-> Hesperetin 3-O-Glucuronide (Aglycone Of Hesperidin) [periplasm]

591. Glucuronate transport in via proton symport Hesperetin 3-O-Glucuronide (Aglycone Of Hesperidin), periplasmatic
   H+ [periplasm] + Hesperetin 3-O-Glucuronide (Aglycone Of Hesperidin) [periplasm] -> H+ [cytosol] + Hesperetin 3-O-Glucuronide (Aglycone Of Hesperidin) [cytosol]

592. beta-glucuronidase reaction product export Hesperetin 3-O-Glucuronide (Aglycone Of Hesperidin), periplasmatic
   Hesperetin 3-O-Glucuronide (Aglycone Of Hesperidin) [cytosol] -> Hesperetin 3-O-Glucuronide (Aglycone Of Hesperidin) [periplasm]

593. beta-glucuronidase reaction product export Hesperetin 3-O-Sulfate, periplasmatic
   Hesperetin 3-O-Sulfate [cytosol] -> Hesperetin 3-O-Sulfate [periplasm]

594. Hesperetin 3-O-Sulfate diffusion extracellular to periplasm
   Hesperetin 3-O-Sulfate [extracellular space] <-> Hesperetin 3-O-Sulfate [periplasm]

595. Hesperetin 7-O-Glucuronide 3-Sulfate diffusion extracellular to periplasm
   Hesperetin 7-O-Glucuronide 3-Sulfate [extracellular space] <-> Hesperetin 7-O-Glucuronide 3-Sulfate [periplasm]

596. Glucuronate transport in via proton symport Hesperetin 7-O-Glucuronide 3-Sulfate, periplasmatic
   H+ [periplasm] + Hesperetin 7-O-Glucuronide 3-Sulfate [periplasm] -> H+ [cytosol] + Hesperetin 7-O-Glucuronide 3-Sulfate [cytosol]

597. Hesperetin 7-O-Glucuronide (Aglycone Of Hesperidin) diffusion extracellular to periplasm
   Hesperetin 7-O-Glucuronide (Aglycone Of Hesperidin) [extracellular space] <-> Hesperetin 7-O-Glucuronide (Aglycone Of Hesperidin) [periplasm]

598. Glucuronate transport in via proton symport Hesperetin 7-O-Glucuronide (Aglycone Of Hesperidin), periplasmatic
   H+ [periplasm] + Hesperetin 7-O-Glucuronide (Aglycone Of Hesperidin) [periplasm] -> H+ [cytosol] + Hesperetin 7-O-Glucuronide (Aglycone Of Hesperidin) [cytosol]

599. beta-glucuronidase reaction product export Hesperetin 7-O-Glucuronide (Aglycone Of Hesperidin), periplasmatic
   Hesperetin 7-O-Glucuronide (Aglycone Of Hesperidin) [cytosol] -> Hesperetin 7-O-Glucuronide (Aglycone Of Hesperidin) [periplasm]

600. beta-glucuronidase reaction product export Hesperetin 7-O-Sulfate, periplasmatic
   Hesperetin 7-O-Sulfate [cytosol] -> Hesperetin 7-O-Sulfate [periplasm]

601. Hesperetin 7-O-Sulfate diffusion extracellular to periplasm
   Hesperetin 7-O-Sulfate [extracellular space] <-> Hesperetin 7-O-Sulfate [periplasm]

602. beta-glucuronidase reaction product export Hesperetin, periplasmatic
   Hesperetin [cytosol] -> Hesperetin [periplasm]

603. Hesperetin diffusion extracellular to periplasm
   Hesperetin [extracellular space] <-> Hesperetin [periplasm]

604. Hypoxanthine diffusion extracellular to periplasm
   Hypoxanthine [extracellular space] <-> Hypoxanthine [periplasm]

605. Hypoxanthine transport irreversible, periplasmatic
   Hypoxanthine [periplasm] -> Hypoxanthine [cytosol]

606. proton diffusion extracellular to periplasm
   H+ [extracellular space] <-> H+ [periplasm]

607. ibuprofen acyl glucuronide diffusion extracellular to periplasm
   ibuprofen acyl glucuronide [extracellular space] <-> ibuprofen acyl glucuronide [periplasm]

608. Glucuronate transport in via proton symport ibuprofen acyl glucuronide, periplasmatic
   H+ [periplasm] + ibuprofen acyl glucuronide [periplasm] -> H+ [cytosol] + ibuprofen acyl glucuronide [cytosol]

609. beta-glucuronidase reaction product export ibuprofen-S, periplasmatic
   ibuprofen-S [cytosol] -> ibuprofen-S [periplasm]

610. ibuprofen-S diffusion extracellular to periplasm
   ibuprofen-S [extracellular space] <-> ibuprofen-S [periplasm]

611. L-Idonate diffusion extracellular to periplasm
   L-Idonate [extracellular space] <-> L-Idonate [periplasm]

612. L-idonate transport via proton symport, reversible, periplasmatic, EC 3.6.3
   H+ [periplasm] + L-Idonate [periplasm] <-> H+ [cytosol] + L-Idonate [cytosol]

613. L-isoleucine diffusion extracellular to periplasm
   L-isoleucine [extracellular space] <-> L-isoleucine [periplasm]

614. L-isoleucine transport via ABC system, periplasmatic
   ATP [cytosol] + H2O [cytosol] + L-isoleucine [periplasm] -> ADP [cytosol] + H+ [cytosol] + L-isoleucine [cytosol] + phosphate [cytosol]

615. L-isoleucine reversible transport via proton symport, periplasmatic
   H+ [periplasm] + L-isoleucine [periplasm] <-> H+ [cytosol] + L-isoleucine [cytosol]

616. Indomethacin Glucuronide diffusion extracellular to periplasm
   Indomethacin Glucuronide [extracellular space] <-> Indomethacin Glucuronide [periplasm]

617. Glucuronate transport in via proton symport Indomethacin Glucuronide, periplasmatic
   H+ [periplasm] + Indomethacin Glucuronide [periplasm] -> H+ [cytosol] + Indomethacin Glucuronide [cytosol]

618. beta-glucuronidase reaction product export Indomethacin, periplasmatic
   Indomethacin [cytosol] -> Indomethacin [periplasm]

619. Indomethacin diffusion extracellular to periplasm
   Indomethacin [extracellular space] <-> Indomethacin [periplasm]

620. Inosine diffusion extracellular to periplasm
   Inosine [extracellular space] <-> Inosine [periplasm]

621. Inosine Transport in via Proton Symport, Reversible, periplasmatic
   H+ [periplasm] + Inosine [periplasm] <-> H+ [cytosol] + Inosine [cytosol]

622. Indanyl Glucuronide M1 diffusion extracellular to periplasm
   Indanyl Glucuronide M1 [extracellular space] <-> Indanyl Glucuronide M1 [periplasm]

623. Glucuronate transport in via proton symport Indanyl Glucuronide M1, periplasmatic
   H+ [periplasm] + Indanyl Glucuronide M1 [periplasm] -> H+ [cytosol] + Indanyl Glucuronide M1 [cytosol]

624. beta-glucuronidase reaction product export Indinavir, periplasmatic
   Indinavir [cytosol] -> Indinavir [periplasm]

625. Indinavir diffusion extracellular to periplasm
   Indinavir [extracellular space] <-> Indinavir [periplasm]

626. Isethionic acid diffusion extracellular to periplasm
   Isethionic acid [extracellular space] <-> Isethionic acid [periplasm]

627. isethionate transport via ABC system, periplasmatic
   ATP [cytosol] + H2O [cytosol] + Isethionic acid [periplasm] -> ADP [cytosol] + H+ [cytosol] + Isethionic acid [cytosol] + phosphate [cytosol]

628. Isosorbide 5-Mononitrate 2-Beta-D-Glucuronide diffusion extracellular to periplasm
   Isosorbide 5-Mononitrate 2-Beta-D-Glucuronide [extracellular space] <-> Isosorbide 5-Mononitrate 2-Beta-D-Glucuronide [periplasm]

629. Glucuronate transport in via proton symport Isosorbide 5-Mononitrate 2-Beta-D-Glucuronide, periplasmatic
   H+ [periplasm] + Isosorbide 5-Mononitrate 2-Beta-D-Glucuronide [periplasm] -> H+ [cytosol] + Isosorbide 5-Mononitrate 2-Beta-D-Glucuronide [cytosol]

630. beta-glucuronidase reaction product export Isosorbide 5-Mononitrate, periplasmatic
   Isosorbide 5-Mononitrate [cytosol] -> Isosorbide 5-Mononitrate [periplasm]

631. Isosorbide 5-Mononitrate  diffusion extracellular to periplasm
   Isosorbide 5-Mononitrate [extracellular space] <-> Isosorbide 5-Mononitrate [periplasm]

632. Ketoprofen Glucuronide diffusion extracellular to periplasm
   Ketoprofen Glucuronide [extracellular space] <-> Ketoprofen Glucuronide [periplasm]

633. Glucuronate transport in via proton symport Ketoprofen Glucuronide, periplasmatic
   H+ [periplasm] + Ketoprofen Glucuronide [periplasm] -> H+ [cytosol] + Ketoprofen Glucuronide [cytosol]

Subsystem: Transport, periplasmatic